28025.291 (emmamglass/ProbioticsAndWomensHealth), a genome-scale metabolic model of Bifidobacterium animalis: subsystems with one or two reactions
The model file names no subsystems; reactions are grouped by the subsystem or pathway that their identifiers have in BiGG, VMH, KEGG or MetaCyc, so a group may be only a fragment of its pathway.
The model names genes by KEGG entries, such as pyw:PYWP30_00685. These are probably homologs, not this organism's own genes.

- Dolichyl phosphate + H+ + GDP-mannose <=> Dolichyl phosphate D-mannose + GDP in the cytosol. GDPmannose:dolichyl-phosphate O-beta-D-mannosyltransferase (EC 2.4.1.83), encoded by nph:NP_4658A or pyw:PYWP30_00685 or bla:BLA_0558 or ard:AXF14_10715.
Subsystem: N-Glycan biosynthesis

- Molybdopterin + ATP <=> 5'-O-{[({[(5aR,8R,9aR)-2-amino-4-oxo-6-sulfanyl-7-sulfido-3,5,5a,8,9a,10-hexahydro-4H-pyrano[3,2-g]pteridin-8-yl]methoxy}phosphinato)oxy]phosphinato}adenosine + PPi in the cytosol. ATP:molybdopterin adenylyltransferase (EC 2.7.7.75), encoded by rpne:NCTC8284_03738.
- Molybdate + 5'-O-{[({[(5aR,8R,9aR)-2-amino-4-oxo-6-sulfanyl-7-sulfido-3,5,5a,8,9a,10-hexahydro-4H-pyrano[3,2-g]pteridin-8-yl]methoxy}phosphinato)oxy]phosphinato}adenosine + H+ <=> Mo-molybdopterin + H2O + AMP in the cytosol. Adenylyl-Molybdopterin:Molybdate Molybdate Transferase (Amp-Forming) (EC 2.10.1.1), encoded by lxl:KDY119_02433 or aai:AARI_04680 or iva:Isova_2221.
Subsystem: molybdenum cofactor biosynthesis

- 3-Ketolactose + H2O <=> beta-D-Glucose + 3-Keto-beta-D-galactose in the cytosol. 3-Ketolactose Hydrolase (EC 3.2.1.23), encoded by bla:BLA_0256 or lrs:PX52LOC_03356 or bang:BBAG_1474 or bla:BLA_0454.
Subsystem: lactose degradation II

- ATP + Acetate <=> ADP + Acetylphosphate in the cytosol. Acetate Kinase (Ec:2.7.2.1) (EC 2.7.2.15), encoded by bbb:BIF_00693.
- Phosphate + Acetyl-CoA <=> CoA + Acetylphosphate in the cytosol. Acetyl-Coa:Phosphate Acetyltransferase (EC 2.3.1.8), encoded by bla:BLA_1484.
Subsystem: Taurine and hypotaurine metabolism

- L-Alanine <=> D-Alanine in the cytosol. ALAR (EC 5.1.1.1), encoded by rrs:RoseRS_2559 or blc:Balac_0584.
- ATP + 2 D-Alanine => ADP + Phosphate + H+ + Ala-Ala in the cytosol. ALAALAr (EC 6.3.2.4), encoded by bbb:BIF_01368.
Subsystem: D-Alanine metabolism

- FMN + NADPH + H+ <=> FMNH2 + NADP in the cytosol. FMN reductase (EC 1.5.1.-, 1.5.1.29, 1.5.1.38), encoded by bbb:BIF_01684.
- NAD + FMNH2 <=> NADH + FMN + H+ in the cytosol. FMNH2:NAD+ oxidoreductase (EC 1.5.1.-, 1.5.1.29, 1.5.1.39), encoded by ldb:Ldb2060 or lje:BUE77_07795.
Subsystem: Butirosin and neomycin biosynthesis

- Inositol 1-phosphate + H2O => Phosphate + L-Inositol in the cytosol. 1D-myo-Inositol 1-phosphate phosphohydrolase (EC 3.1.3.25), encoded by bla:BLA_1167.
- Inositol 4-phosphate + H2O => Phosphate + L-Inositol in the cytosol. 1D-myo-Inositol 4-phosphate phosphohydrolase (EC 3.1.3.25), encoded by bla:BLA_1167.
Subsystem: Inositol phosphate metabolism

- BIOT + ATP => Biotinyl-5-AMP + PPi in the cytosol. Biotin:CoA ligase (AMP-forming) (EC 6.2.1.11, 6.3.4.10, 6.3.4.11), encoded by bla:BLA_0298.
- Apo-[carboxylase] + Biotinyl-5-AMP <=> Holo-[carboxylase] + AMP + 2 H+ in the cytosol. Biotinyl-5'-AMP:apo-[carboxylase] ligase (AMP-forming) (EC 6.3.4.10, 6.3.4.11, 6.3.4.15), encoded by bla:BLA_0298.
Subsystem: Biotin metabolism

- 5-Hydroxyferuloyl-CoA + S-Adenosyl-L-methionine <=> Sinapoyl-CoA + S-Adenosyl-homocysteine + H+ in the cytosol. S-Adenosyl-L-Methionine:Caffeoyl-Coa 3-O-Methyltransferase (EC 2.1.1.104), encoded by sle:sle_66660 or spun:BFF78_01950.
- beta-D-Glucosyl-2-coumarinate + H2O <=> 2-Coumarinate + beta-D-Glucose in the cytosol. Beta-D-Glucosyl-2-Coumarinate Glucohydrolase (EC 3.2.1.21), encoded by noa:BKM31_32915 or now:GBF35_11770 or bla:BLA_0141 or blc:Balac_0049 or mfol:DXT68_14260 or bla:BLA_0893.
Subsystem: Phenylpropanoid biosynthesis

- cis-3-Chloro-2-propene-1-ol + NAD <=> cis-3-Chloroallyl aldehyde + NADH + H+ in the cytosol. cis-3-Chloro-2-propene-1-ol:NAD+ oxidoreductase (EC 1.1.1.1), encoded by bla:BLA_0358 or blc:Balac_0125 or psim:KR76_22225 or ban:BA_3566.
- Ethyne + H2O + ATP + H+ + Reducedferredoxin <=> Ethylene + ADP + Phosphate + Oxidizedferredoxin in the cytosol. Reduced Ferredoxin:Acetylene Oxidoreductase (Atp-Hydrolysing) (EC 1.18.6.1), encoded by rpe:RPE_3190.
Subsystem: Chloroalkane and chloroalkene degradation

- (2-Naphthyl)methanol + NAD <=> 2-Naphthaldehyde + NADH + H+ in the cytosol. Alcohol:Nad+ Oxidoreductase (EC 1.1.1.1), encoded by bla:BLA_0358 or blc:Balac_0125 or psim:KR76_22225 or ban:BA_3566.
- 1-Naphthalenemethanol + NAD <=> 1-Naphthaldehyde + NADH + H+ in the cytosol. 1-Hydroxymethylnaphthalene:Nad+ Oxidoreductase (EC 1.1.1.1), encoded by bla:BLA_0358 or blc:Balac_0125 or psim:KR76_22225 or ban:BA_3566.
Subsystem: Naphthalene degradation

- H2O + (R)-Prunasin <=> Mandelonitrile + ALPHA-D-GLUCOSE in the cytosol. (R)-Prunasin beta-D-glucohydrolase (EC 3.2.1.118), encoded by noa:BKM31_32915 or now:GBF35_11770 or bla:BLA_0141 or blc:Balac_0049 or mfol:DXT68_14260 or bla:BLA_0893.
- (R)-Prunasin + ALPHA-D-GLUCOSE <=> (R)-Amygdalin + H2O in the cytosol. amygdalin beta-glucosidase (EC 3.2.1.117), encoded by noa:BKM31_32915 or now:GBF35_11770 or bla:BLA_0141 or blc:Balac_0049 or mfol:DXT68_14260 or bla:BLA_0893.
Subsystem: Cyanoamino acid metabolism

- Demethylphosphinothricin + Acetyl-CoA <=> N-Adpt + CoA + H+ in the cytosol. acetyl-CoA:demethylphosphinothricin N-acetyltransferase (EC 2.3.1.-, 2.3.1.183), encoded by strc:AA958_19955.
Subsystem: Phosphonate and phosphinate metabolism

- kdo2-lipid iva + Dodecanoyl-ACP <=> Lauroyl-KDO2-lipid IV(A) + ACP in the cytosol. LAUROYLACYLTRAN-RXN (EC 2.3.1.-, 2.3.1.241), encoded by brm:Bmur_1120.
- KDO-lipid IV(A) + ATP <=> 4-O-Phospho-alpha-Kdo-(2->6)-lipid IVA + ADP + H+ in the cytosol. Atp:(Kdo)-Lipid Iva 3-Deoxy-Alpha-D-Manno-Oct-2-Ulopyranose 4-Phosphotransferase (EC 2.7.1.166), encoded by pphe:PP2015_713.
Subsystem: Lipopolysaccharide biosynthesis

- Chloral hydrate + NADH + H+ <=> Trichloroethanol + H2O + NAD in the cytosol. Trichloroethanol:NAD+ oxidoreductase (EC 1.1.1.1), encoded by blc:Balac_0125 or psim:KR76_22225 or ban:BA_3566.
Subsystem: Metabolism of xenobiotics by cytochrome P450

- Retinol + NAD <=> Retinal + NADH + H+ in the cytosol. Retinol Dehydrogenase (EC 1.1.1.1, 1.1.1.105), encoded by blc:Balac_0125 or psim:KR76_22225 or ban:BA_3566.
Subsystem: Retinol metabolism

- (4S,7R)-4-Isopropenyl-7-methyl-2-oxo-oxepanone + H2O => (3S)-6-Hydroxy-3-isopropenyl-heptanoate + H+ in the cytosol. 4-isopropenyl-7-methyloxepan-2-one lactonohydrolase (EC 3.1.1.83), encoded by lmoi:VV02_08280.
Subsystem: Limonene and pinene degradation

- 2-Oxepanone + H2O => 6-Hydroxyhexanoate + H+ in the cytosol. epsilon-Caprolactone lactonohydrolase (EC 3.1.1.-, 3.1.1.17), encoded by lmoi:VV02_08280.
Subsystem: Caprolactam degradation

- Glu-tRNA(Gln) + H2O + ATP + L-Glutamine <=> Gln-tRNA(Gln) + ADP + Phosphate + L-Glutamate + H+ in the cytosol. Glu-Trna(Gln):L-Glutamine Amido-Ligase(Adp-Forming) (EC 6.3.5.7), encoded by bla:BLA_0670 or bla:BLA_0669 or bla:BLA_0668.
- Asn-tRNA(Asn) + ADP + Phosphate + L-Glutamate + 2 H+ <=> Asp-tRNA(Asn) + H2O + ATP + L-Glutamine in the cytosol. Asp-tRNA(Asn):L-glutamine amido-ligase (ADP-forming) (EC 6.3.5.6), encoded by bla:BLA_0670 or bla:BLA_0669 or bla:BLA_0668.
Subsystem: Aminoacyl-tRNA biosynthesis

- Glycerone-phosphate + Glyceraldehyde3-phosphate <=> D-fructose-1,6-bisphosphate in the cytosol. Fructose-Bisphosphate Aldolase, Putative (EC 4.1.2.13), encoded by bbc:BLC1_0119.
- H4MPT + L-Serine <=> 5,10-Methylenetetrahydromethanopterin + H2O + Glycine in the cytosol. 5,10-methylenetetrahydromethanopterin:glycine hydroxymethyltransferase (EC 2.1.2.-, 2.1.2.1), encoded by min:Minf_1669.
Subsystem: Methane metabolism

- L-Glutamine + Chorismate <=> 2-amino-2-deoxyisochorismic acid + L-Glutamate in the cytosol. (2S)-2-Amino-4-Deoxychorismate:L-Glutamate Aminotransferase (EC 2.6.1.86), encoded by mste:MSTE_00260.
Subsystem: phenazine-1-carboxylate biosynthesis

- O-Acetyl-L-serine + Selenide <=> Acetate + Selenocysteine in the cytosol. O3-Acetyl-L-serine acetate-lyase (adding hydrogen sulfide) (EC 2.5.1.47), encoded by pfla:Pflav_073950.
Subsystem: superpathway of seleno-compound metabolism

- (2E,6Z,9Z,12Z,15Z,18Z)-Tetracosahexa-2,6,9,12,15,18-enoyl-CoA + FADH2 => (6Z,9Z,12Z,15Z,18Z)-Tetracosapentaenoyl-CoA + FAD in the cytosol. rxn07740 (EC 1.3.3.6), encoded by cdo:CDOO_09020.
- (2E,6Z,9Z,12Z,15Z,18Z,21Z)-Tetracosahepta-2,6,9,12,15,18,21-enoyl- CoA + FADH2 => (6Z,9Z,12Z,15Z,18Z,21Z)-Tetracosahexaenoyl-CoA + FAD in the cytosol. rxn07724 (EC 1.3.3.6), encoded by cdo:CDOO_09020.
Subsystem: Biosynthesis of unsaturated fatty acids

- Isochorismate => SALC + Pyruvate in the cytosol. Isochorismate Pyruvate-Lyase (Salicylate-Forming) (EC 4.2.99.21), encoded by bla:BLA_1475.
Subsystem: Biosynthesis of siderophore group nonribosomal peptides

- (R)-Lipoic acid + ATP => PPi + Lipoyl-AMP in the cytosol. ATP:lipoate adenylyltransferase (EC 2.7.7.63), encoded by bla:BLA_0564.
- Lipoyl-AMP + Apoprotein <=> Protein N6-(lipoyl)lysine + AMP + 2 H+ in the cytosol. rxn07585 (EC 2.7.7.63), encoded by bla:BLA_0564.
Subsystem: Lipoic acid metabolism

- UDP-N-acetylglucosamine + Undecaprenylphosphate <=> Undecaprenyl diphospho N-acetyl-glucosamine + UMP in the cytosol. Udp-N-Acetyl-D-Glucosamine:Undecaprenyl-Phosphate N-Acetyl-D-Glucosamine Phosphotransferase (EC 2.7.8.33), encoded by bla:BLA_1058.
Subsystem: enterobacterial common antigen biosynthesis

- Aminofructose 6-phosphate + ribose-5-phosphate <=> Iminoerythrose 4-phosphate + Sedoheptulose7-phosphate in the cytosol. 1-deoxy-1-imino-D-erythrose 4-phosphate synthase (EC 2.2.1.1), encoded by bla:BLA_1357.
Subsystem: Biosynthesis of ansamycins

- 2,5-Diaminohexanoate + H2O + NAD <=> 2-Amino-5-oxohexanoate + NADH + NH3 + H+ in the cytosol. 2,5-Diaminohexanoate:NAD+ oxidoreductase (deaminating) (EC 1.4.1.12), encoded by bla:BLA_0924.
- H2O + NADP + 2,5-Diaminohexanoate <=> NADPH + NH3 + H+ + 2-Amino-5-oxohexanoate in the cytosol. 2,5-Diaminohexanoate:NADP+ oxidoreductase (deaminating) (EC 1.4.1.12), encoded by bla:BLA_0924.
Subsystem: Lysine degradation

- 2,4-Diaminopentanoate + H2O + NADP <=> 2-Amino-4-oxopentanoate + NADPH + NH3 + H+ in the cytosol. D-Threo-2,4-Diaminopentanoate:Nadp+ Oxidoreductase(Deaminating) (EC 1.4.1.12), encoded by bla:BLA_0924.
- H2O + NAD + 2,4-Diaminopentanoate <=> NADH + NH3 + H+ + 2-Amino-4-oxopentanoate in the cytosol. D-threo-2,4-diaminopentanoate:NAD+ oxidoreductase (deaminating) (EC 1.4.1.12), encoded by bla:BLA_0924.
Subsystem: D-Arginine and D-ornithine metabolism

- Acrylamide + H2O => Acrylate + NH3 in the cytosol. Acrylamidase (EC 3.5.1.4), encoded by lagg:B0E33_10030.
Subsystem: Styrene degradation

- Plicamycin => 4'-keto-mithramycin + 2 H+ in the cytosol. R09354, encoded by ag:CAK50787.
Subsystem: Biosynthesis of type II polyketide products

- H+ + H2CO3 <=> H2O + CO2 in the cytosol. Carbonic acid hydro-lyase (EC 4.2.1.1), encoded by bla:BLA_0049.
Subsystem: cyanate degradation

- 5-Fluoromuconolactone + H2O <=> F- + 2 H+ + Maleylacetate in the cytosol. 5-fluoromuconolactone lactonohydrolase (EC 3.1.1.45), encoded by lgl:AO203_08880.
- 4-Fluoromuconolactone + H2O <=> 2 H+ + F- + Maleylacetate in the cytosol. 4-fluoromuconolactone lactonohydrolase (EC 3.1.1.45), encoded by lgl:AO203_08880.
Subsystem: Fluorobenzoate degradation

- 2-Chloro-5-methyl-cis-dienelactone + H2O <=> 2-Chloro-5-methylmaleylacetate + H+ in the cytosol. Dienelactone Hydrolase (EC 3.1.1.45), encoded by lgl:AO203_08880.
- 3-Chloro-2-methylmaleylacetate + H+ => 3-Chloro-2-methyldienelactone + H2O in the cytosol. Dienelactone Hydrolase (EC 3.1.1.45), encoded by lgl:AO203_08880.
Subsystem: Toluene degradation

- Alkanesulfonate + O2 + FMNH2 <=> H2O + FMN + Sulfite + RCHO in the cytosol. alkanesulfonate, reduced-FMN:oxygen oxidoreductase (EC 1.14.14.5), encoded by pam:PANA_1376.
Subsystem: Sulfur metabolism

- Isobutyryl-CoA + 3 H2O + H+ + 2 Malonyl-acyl-carrierprotein- <=> (E)-8-methyl-6-nonenoate + 4 O2 + CoA + 2 ACP in the cytosol. RXN-8926, no gene assigned.
- 9 NADPH + 8 H+ + Isobutyryl-CoA + 2 Malonyl-acyl-carrierprotein- <=> 5 H2O + 9 NADP + CoA + 2 ACP + (E)-8-methyl-6-nonenoate in the cytosol. rxn41088_c, no gene assigned.
Subsystem: capsaicin biosynthesis

- 4-Hydroxyphenylacetate + H2O <=> Acetate + Quinol in the cytosol. aryl-ester hydrolase (EC 3.1.1.-, 3.1.1.2), no gene assigned.
Subsystem: Bisphenol degradation

- UDP-N-acetyl-D-mannosamine + Undecaprenyl diphospho N-acetyl-glucosamine <=> N-Acetyl-beta-D-mannosaminyl-1,4-N-acetyl-D- glucosaminyldiphosphoundecaprenol + UDP in the cytosol. Udp-N-Acetyl-D-Mannosamine:N-Acetyl-Beta-D-Glucosaminyldiphosphoundecaprenol Beta-1,4-N-Acetylmannosaminyltransferase (EC 2.4.1.187), no gene assigned.
Subsystem: poly(ribitol phosphate) wall teichoic acid biosynthesis I (B. subtilis)

- 6 Reduced-flavodoxins + H2O + ATP + 7 H+ + N2 <=> 6 Oxidized-flavodoxins + ADP + Phosphate + 2 NH3 in the cytosol. Reduced Flavodoxin:Dinitrogen Oxidoreductase (Atp-Hydrolysing) (EC 1.19.6.1), no gene assigned.
Subsystem: nitrogen fixation II (flavodoxin)

- H2O + NAD + L-Lysine <=> Allysine + NADH + NH3 + H+ in the cytosol. L-Lysine:NAD+ 6-oxidoreductase (deaminating) (EC 1.4.1.18), no gene assigned.
Subsystem: Tropane, piperidine and pyridine alkaloid biosynthesis

- H2O + Allysine + NAD(P)+ <=> 2 H+ + L-2-Aminoadipate + NADH-P-OR-NOP in the cytosol. L-Alpha-Aminoadipate Delta-Semialdehyde:Nad+ Oxidoreductase (EC 1.2.1.31), no gene assigned.
Subsystem: L-lysine degradation XI (mammalian)

- 4 H+ + Nitrite + 3 NADH-P-OR-NOP <=> 2 H2O + NH3 + 3 NAD(P)+ in the cytosol. Nitrite reductase (NAD(P)H) (EC 1.7.1.4), no gene assigned.
Subsystem: nitrate reduction V (assimilatory)

- Geranyldiphosphate => PPi + H+ + (-)-beta-Phellandrene in the cytosol. (-)-Beta-Phellandrene Synthase (EC 4.2.3.52), no gene assigned.
Subsystem: oleoresin monoterpene volatiles biosynthesis

- Isopentenyldiphosphate + Farnesyldiphosphate => trans,trans,cis-Geranylgeranyl diphosphate + PPi + H+ in the cytosol. Farnesyl Diphosphate:Isopentenyl Diphosphate Farnesyl Cistransferase (EC 2.5.1.-), no gene assigned.
Subsystem: rubber biosynthesis

- Decanoate + ATP + ACP <=> PPi + AMP + H+ + Decanoyl-ACP in the cytosol. acyl-[acyl-carrier-protein] synthetase  (n-C10:0) (EC 6.2.1.20), no gene assigned.
Subsystem: 9-decynoate biosynthesis

- H2O + NAD + 2-Hydroxymuconic semialdehyde <=> (2Z,4E)-2-hydroxyhexa-2,4-dienedioate + NADH + 2 H+ in the cytosol. rxn40789_c (EC 1.2.1.85), no gene assigned.
Subsystem: toluene degradation IV (aerobic) (via catechol)

- H2O + Geranyldiphosphate <=> Fenchyl alcohol + PPi + H+ in the cytosol. Geranyl-Diphosphate Diphosphate-Lyase [Cyclizing, (-)-Endo-Fenchol-Forming] (EC 4.2.3.10), no gene assigned.
Subsystem: Monoterpenoid biosynthesis

- 5-phosphomevalonate + H+ => Isopentenyl phosphate + H2O + CO2 in the cytosol. phosphomevalonate decarboxylase, no gene assigned.
Subsystem: mevalonate pathway II (archaea)

- 3 H+ + H2S + L-Aspartate4-semialdehyde + 2 Reduced-ferredoxins <=> H2O + Homocysteine + 2 Oxidized-ferredoxins in the cytosol. rxn41427_c (EC 2.8.1.m), no gene assigned.
Subsystem: L-methionine biosynthesis IV (archaea)

- Nitrate [extracellular] + Nitrite [extracellular] <=> Nitrite [cytosol] + Nitrate [cytosol]. nitrate transport in via nitrite antiport, no gene assigned.
Subsystem: nitrate reduction I (denitrification)

- ATP + NADH <=> NADPH + ADP + H+ in the cytosol. ATP:NADH 2'-phosphotransferase (EC 2.7.1.86), no gene assigned.
Subsystem: NAD/NADH phosphorylation and dephosphorylation

- 2 NO <=> O2 + N2 in the cytosol. R09996, no gene assigned.
Subsystem: nitrite-dependent anaerobic methane oxidation

- O2 + 3 H+ + Anthranilate + NADH-P-OR-NOP <=> CO2 + NH3 + Catechol + NAD(P)+ in the cytosol. Anthranilate Hydroxylase (EC 1.14.12.1), no gene assigned.
Subsystem: indole-3-acetate degradation

- NAD + 2-Oxoadipate <=> (3E)-2-oxohex-3-enedioate + NADH + H+ in the cytosol. rxn44063_c, no gene assigned.
Subsystem: 2-amino-3-carboxymuconate semialdehyde degradation to glutaryl-CoA

- NAD + CoA + 4MOP <=> Isovaleryl-CoA + NADH + CO2 in the cytosol. 4-Methyl-2-Oxopentanoate:Nad+ Oxidoreductase (Coa-Mehtylpropanoylating) (EC 1.2.1.25), no gene assigned.
Subsystem: L-leucine degradation I

- (2Z,4E)-2-hydroxyhexa-2,4-dienedioate <=> (3E)-2-oxohex-3-enedioate in the cytosol. RXN-13120, no gene assigned.
Subsystem: orthanilate degradation

- Pyruvate + L-Aspartate4-semialdehyde => Dihydrodipicolinate + 2 H2O + H+ in the cytosol. L-Aspartate-4-Semialdehyde Hydro-Lyase (Adding Pyruvate And Cyclizing) (EC 4.2.1.52), no gene assigned.
Subsystem: L-lysine biosynthesis I

- H2O + H+ + p-Aminophenol <=> NH3 + Quinol in the cytosol. benzene-1,4-diol synthase (EC 3.5.4.-), no gene assigned.
Subsystem: 4-aminophenol degradation

- 2 Fe2+ [extracellular] <=> 2 Fe2+ [cytosol]. RXN-9458.ce, no gene assigned.
Subsystem: iron reduction and absorption

- 3 H2O + H2S + 6 Oxidized-ferredoxins <=> 6 H+ + Sulfite + 6 Reduced-ferredoxins in the cytosol. SULFITE-REDUCTASE-FERREDOXIN-RXN (EC 1.8.7.1), no gene assigned.
Subsystem: assimilatory sulfate reduction II

- D-Glucose [extracellular] + H+ [extracellular] <=> D-Glucose [cytosol] + H+ [cytosol]. D-glucose transport in via proton symport, no gene assigned.
Subsystem: 1,3-propanediol biosynthesis (engineered)